Propanoate metabolism in an organism or community that the file does not name
Subsystem of TBhypo680_SEED_model (celawson87/reverseEcology), a genome-scale metabolic model of an organism or community that the file does not name. It holds 3 reactions and 1 gene.
The model file names no subsystems; reactions are grouped by the subsystem or pathway that their identifiers have in BiGG, VMH, KEGG or MetaCyc, so a group may be only a fragment of its pathway.

1. Propinol adenylate:CoA ligase (AMP-forming) (rxn00675_c0), EC 6.2.1.17
   CoA + Propionyladenylate → Propionyl-CoA + AMP  (cytosol_0)
   Genes: kb|g.261671.CDS.207

2. Propanoate:CoA ligase (ADP-forming) (rxn00669_c0), EC 6.2.1.13
   ATP + Propionate + CoA ⇌ Propionyl-CoA + Phosphate + ADP  (cytosol_0)
   Genes: unknown gene and kb|g.261671.CDS.207

3. Propanoate:CoA ligase (AMP-forming) (rxn00986_c0), EC 6.2.1.17
   PPi + Propionyladenylate → H+ + ATP + Propionate  (cytosol_0)
   Genes: kb|g.261671.CDS.207